fatty acid elongation -- saturated in Clostridium acetobutylicum ATCC 824
Subsystem of Generated from BioCyc Pathway/Genome Database (ErlonMendes/Engenharia-Quimica-MATLAB), a genome-scale metabolic model of Clostridium acetobutylicum ATCC 824. It holds 15 reactions and 6 genes.

1. 3-HYDROXYDECANOYL-ACP-DEHYDR-RXN-R-3-hydroxyarachidoyl-ACPs//trans-delta2-arachidoyl-ACPs/WATER.63. (_3-HYDROXYDECANOYL-ACP-DEHYDR-RXN-R-3-hydroxyarachidoyl-ACPs//trans-delta2-arachidoyl-ACPs/WATER.63.), EC 2.3.1.85, 2.3.1.86, 4.2.1.59
   a (3R)-3-hydroxyarachidoyl-[acp] -> a trans-eicos-2-enoyl-[acp] + H2O  (CCO-CYTOSOL)

2. ENOYL-ACP-REDUCT-NADPH-RXN-Arachidoyl-ACPs/NADP//NADPH/trans-delta2-arachidoyl-ACPs/PROTON.64., EC 1.3.1.10, 1.3.1.39, 1.3.1.104, 2.3.1.85, 2.3.1.86
   NADPH + a trans-eicos-2-enoyl-[acp] + H+ -> an arachidoyl-[acp] + NADP+  (CCO-CYTOSOL)

3. 3-OXOACYL-ACP-SYNTH-RXN-Arachidoyl-ACPs/MALONYL-ACP/PROTON//3-oxo-behenoyl-ACPs/CARBON-DIOXIDE/ACP.75. (_3-OXOACYL-ACP-SYNTH-RXN-Arachidoyl-ACPs/MALONYL-ACP/PROTON//3-oxo-behenoyl-ACPs/CARBON-DIOXIDE/ACP.75.), EC 2.3.1.41, 2.3.1.85, 2.3.1.86
   an arachidoyl-[acp] + a malonyl-[acp] + H+ -> a 3-oxo-behenoyl-[acp] + CO2 + a holo-[acyl-carrier protein]  (CCO-CYTOSOL)
   Genes: (CA_P0088) or (CA_C0814) or (CA_C2008) or (CA_C2011) or (CA_C3573) or (CA_C3578)

4. ENOYL-ACP-REDUCT-NADH-RXN-Arachidoyl-ACPs/NAD//trans-delta2-arachidoyl-ACPs/NADH/PROTON.62., EC 1.3.1.9
   a trans-eicos-2-enoyl-[acp] + NADH + H+ -> an arachidoyl-[acp] + NAD+  (CCO-CYTOSOL)

5. ENOYL-ACP-REDUCT-NADPH-RXN-POLYMER-INST-Saturated-Fatty-Acyl-ACPs-C0-H0/NADP//NADPH/Crotonyl-ACPs/PROTON.78., EC 1.3.1.10, 1.3.1.39, 1.3.1.104, 2.3.1.85, 2.3.1.86
   NADPH + a crotonyl-[acp] + H+ -> POLYMER-INST-Saturated-Fatty-Acyl-ACPs-C0-H0 + NADP+  (CCO-CYTOSOL)

6. 3-OXOACYL-ACP-SYNTH-RXN-POLYMER-INST-Saturated-Fatty-Acyl-ACPs-C0-H0/MALONYL-ACP/PROTON//3-oxo-hexanoyl-ACPs/CARBON-DIOXIDE/ACP.104. (_3-OXOACYL-ACP-SYNTH-RXN-POLYMER-INST-Saturated-Fatty-Acyl-ACPs-C0-H0/MALONYL-ACP/PROTON//3-oxo-hexanoyl-ACPs/CARBON-DIOXIDE/ACP.104.), EC 2.3.1.41, 2.3.1.85, 2.3.1.86
   POLYMER-INST-Saturated-Fatty-Acyl-ACPs-C0-H0 + a malonyl-[acp] + H+ -> a 3-oxo-hexanoyl-[acp] + CO2 + a holo-[acyl-carrier protein]  (CCO-CYTOSOL)
   Genes: (CA_P0088) or (CA_C0814) or (CA_C2008) or (CA_C2011) or (CA_C3573) or (CA_C3578)

7. ENOYL-ACP-REDUCT-NADPH-RXN-Hexanoyl-ACPs/NADP//NADPH/Hex-2-enoyl-ACPs/PROTON.50., EC 1.3.1.10, 1.3.1.39, 1.3.1.104, 2.3.1.85, 2.3.1.86
   NADPH + a trans hex-2-enoyl-[acp] + H+ -> a hexanoyl-[acyl-carrier-protein] + NADP+  (CCO-CYTOSOL)

8. ENOYL-ACP-REDUCT-NADPH-RXN-Octanoyl-ACPs/NADP//NADPH/2-Octenoyl-ACPs/PROTON.49., EC 1.3.1.10, 1.3.1.39, 1.3.1.104, 2.3.1.85, 2.3.1.86
   NADPH + a trans oct-2-enoyl-[acp] + H+ -> an octanoyl-[acp] + NADP+  (CCO-CYTOSOL)

9. ENOYL-ACP-REDUCT-NADPH-RXN-Decanoyl-ACPs/NADP//NADPH/Trans-D2-decenoyl-ACPs/PROTON.56., EC 1.3.1.10, 1.3.1.39, 1.3.1.104, 2.3.1.85, 2.3.1.86
   NADPH + a trans-delta2-decenoyl-[acp] + H+ -> a decanoyl-[acp] + NADP+  (CCO-CYTOSOL)

10. ENOYL-ACP-REDUCT-NADPH-RXN-Dodecanoyl-ACPs/NADP//NADPH/Dodec-2-enoyl-ACPs/PROTON.54., EC 1.3.1.10, 1.3.1.39, 1.3.1.104, 2.3.1.85, 2.3.1.86
   NADPH + a trans dodec-2-enoyl-[acp] + H+ -> a dodecanoyl-[acp] + NADP+  (CCO-CYTOSOL)

11. ENOYL-ACP-REDUCT-NADPH-RXN-Myristoyl-ACPs/NADP//NADPH/Tetradec-2-enoyl-ACPs/PROTON.56., EC 1.3.1.10, 1.3.1.39, 1.3.1.104, 2.3.1.85, 2.3.1.86
   NADPH + a trans tetradec-2-enoyl-[acp] + H+ -> a myristoyl-[acp] + NADP+  (CCO-CYTOSOL)

12. ENOYL-ACP-REDUCT-NADPH-RXN-Palmitoyl-ACPs/NADP//NADPH/2-Hexadecenoyl-ACPs/PROTON.54., EC 1.3.1.10, 1.3.1.39, 1.3.1.104, 2.3.1.85, 2.3.1.86
   NADPH + a trans hexadecenoyl-[acp] + H+ -> a palmitoyl-[acp] + NADP+  (CCO-CYTOSOL)

13. ENOYL-ACP-REDUCT-NADPH-RXN-Stearoyl-ACPs/NADP//NADPH/Octadec-2-enoyl-ACPs/PROTON.54., EC 1.3.1.10, 1.3.1.39, 1.3.1.104, 2.3.1.85, 2.3.1.86
   NADPH + a trans-octadec-2-enoyl-[acp] + H+ -> a stearoyl-[acp] + NADP+  (CCO-CYTOSOL)

14. 3-OXOACYL-ACP-SYNTH-RXN-Stearoyl-ACPs/MALONYL-ACP/PROTON//3-oxo-arachidoyl-ACPs/CARBON-DIOXIDE/ACP.75. (_3-OXOACYL-ACP-SYNTH-RXN-Stearoyl-ACPs/MALONYL-ACP/PROTON//3-oxo-arachidoyl-ACPs/CARBON-DIOXIDE/ACP.75.), EC 2.3.1.41, 2.3.1.85, 2.3.1.86
   a stearoyl-[acp] + a malonyl-[acp] + H+ -> a 3-oxo-arachidoyl-[acp] + CO2 + a holo-[acyl-carrier protein]  (CCO-CYTOSOL)
   Genes: (CA_P0088) or (CA_C0814) or (CA_C2008) or (CA_C2011) or (CA_C3573) or (CA_C3578)

15. ENOYL-ACP-REDUCT-NADH-RXN-POLYMER-INST-Saturated-Fatty-Acyl-ACPs-C0-H0/NAD//Crotonyl-ACPs/NADH/PROTON.76., EC 1.3.1.9
   a crotonyl-[acp] + NADH + H+ -> POLYMER-INST-Saturated-Fatty-Acyl-ACPs-C0-H0 + NAD+  (CCO-CYTOSOL)